Alanine and aspartate metabolism in Lactobacillus johnsonii
Subsystem of Lactobacillus_johnsonii_MAG_01_testmultiplegenomes (TheMEMOLab/SalmonMicrobialGenomeAtlas_SMGA), a genome-scale metabolic model of Lactobacillus johnsonii. It holds 5 reactions and 6 genes.

1. Alanine Racemase (ALAR), EC 5.1.1.1
   L-alanine <-> D-alanine  (cytosol)
   Genes: Lactobacillus_johnsonii_MAG_01__testmultiplegenomes.RAST.CDS.411

2. D-alanine--D-alanine ligase (EC 6.3.2.4) (ALAALA)
   2 D-alanine + ATP -> ADP + D-Alanyl-D-alanine + H+ + phosphate  (cytosol)

3. Argininosuccinate Synthase (ARGSS), EC 6.3.4.5
   L-aspartate + ATP + L-citrulline -> AMP + N(omega)-(L-Arginino)succinate + H+ + Diphosphate  (cytosol)
   Genes: Lactobacillus_johnsonii_MAG_01__testmultiplegenomes.RAST.CDS.92

4. Argininosuccinate Lyase (ARGSL), EC 4.3.2.1
   N(omega)-(L-Arginino)succinate <-> L-arginine + Fumarate  (cytosol)
   Genes: Lactobacillus_johnsonii_MAG_01__testmultiplegenomes.RAST.CDS.91

5. Aspartate Transaminase (ASPTA), EC 2.6.1.1
   2-Oxoglutarate + L-aspartate <-> L-glutamate + Oxaloacetate  (cytosol)
   Genes: Lactobacillus_johnsonii_MAG_01__testmultiplegenomes.RAST.CDS.612 or Lactobacillus_johnsonii_MAG_01__testmultiplegenomes.RAST.CDS.613 or Lactobacillus_johnsonii_MAG_01__testmultiplegenomes.RAST.CDS.87